Alanine and Aspartate Metabolism in an organism or community that the file does not name
Subsystem of SRR9206388.asm1 (Gibbons-Lab/2021_microbiome_course_data), a genome-scale metabolic model of an organism or community that the file does not name. It holds 9 reactions and 13 genes.
The model file names no subsystems; reactions are grouped by the subsystem or pathway that their identifiers have in BiGG, VMH, KEGG or MetaCyc, so a group may be only a fragment of its pathway.

- L-Alanine ⇌ D-Alanine in the cytosol. Alanine racemase (EC 5.1.1.1), encoded by k141_544_84 or k141_634_64.
- 2-Oxoglutarate + L-Alanine ⇌ L-Glutamate + Pyruvate in the cytosol. L-alanine transaminase (EC 2.6.1.2), encoded by k141_156_49 or k141_644_198 or k141_70_26.
- 2-Oxoglutarate + L-Aspartate ⇌ L-Glutamate + Oxaloacetate in the cytosol. Aspartate transaminase (EC 2.6.1.1), encoded by k141_156_49 or k141_466_148 or k141_644_198.
- L-Asparagine + H2O → L-Aspartate + Ammonium in the periplasm. L-asparaginase (EC 3.5.1.1, 3.5.1.38, 3.5.5.4), encoded by k141_286_177 or k141_487_94.
- L-Asparagine + H2O → L-Aspartate + Ammonium in the cytosol. L-asparaginase (EC 3.5.1.1, 3.5.1.38, 3.5.5.4), encoded by k141_164_245 or k141_286_177 or k141_487_94.
- L-Aspartate + ATP + L-Glutamine + H2O → AMP + L-Asparagine + L-Glutamate + H+ + Diphosphate in the cytosol. Asparagine synthase (glutamine-hydrolysing) (EC 6.3.5.4), encoded by k141_164_245 or k141_286_153.
- L-Aspartate + ATP + Ammonium → AMP + L-Asparagine + H+ + Diphosphate in the cytosol. Asparagine synthetase (EC 6.3.1.1, 6.3.5.4), encoded by k141_286_153 or k141_487_94 or k141_609_363.
- L-Aspartate + H2O + O2 → Hydrogen peroxide + Ammonium + Oxaloacetate in the cytosol. L-aspartate oxidase (EC 1.4.3.16, 1.4.3.2), encoded by k141_408_75.
- L-Aspartate → Fumarate + Ammonium in the cytosol. L-aspartase (EC 4.3.1.1), encoded by k141_487_92.

Genes: k141_544_84, k141_634_64, k141_156_49, k141_644_198, k141_70_26, k141_164_245, k141_286_177, k141_487_94, k141_286_153, k141_609_363, k141_408_75, k141_487_92, k141_466_148